Cardiolipin Biosynthesis CL(10:0/a-17:0/i-21:0/a-25:0) (SMP0180071)

Organism: Homo sapiens
Category: Metabolite Pathway / Metabolic

Reactions among these elements
1. Dihydroxyacetone phosphate + NADH => Glycerol 3-phosphate + NAD; enzyme: Glycerol-3-phosphate dehydrogenase [NAD(+)], cytoplasmic (GPD1)
2. Decanoyl-CoA + Glycerol 3-phosphate => Coenzyme A + LysoPA(10:0/0:0); enzyme: Glycerol-3-phosphate acyltransferase (GPAM), glycerol-3-phosphate acyltransferase
3. LysoPA(10:0/0:0) + Anteisoheptadecanoyl-CoA => Coenzyme A + PA(10:0/a-17:0); enzyme: 1-Acyl-sn-glycerol-3-phosphate acyltransferase epsilon

Proteins
Glycerol-3-phosphate dehydrogenase [NAD(+)], cytoplasmic (GPD1, P21695); 1-Acyl-sn-glycerol-3-phosphate acyltransferase epsilon (AGPAT5, Q9NUQ2); Phosphatidate cytidylyltransferase 2 (CDS2, O95674); CDP-diacylglycerol--glycerol-3-phosphate 3-phosphatidyltransferase, mitochondrial (PGS1, Q32NB8); Phosphatidylglycerophosphatase and protein-tyrosine phosphatase 1 (PTPMT1, Q8WUK0); Cardiolipin synthase (CRLS1, Q9UJA2); Glycerol-3-phosphate acyltransferase

Genes in the diagram
GPAM

Metabolites
Anteisoheptadecanoyl-CoA; CDP-DG(i-21:0/a-25:0); Coenzyme A; Cytidine monophosphate; Cytidine triphosphate; Decanoyl-CoA; Dihydroxyacetone phosphate; Glycerol 3-phosphate; Hydrogen Ion; LysoPA(10:0/0:0); NAD; NADH; PA(10:0/a-17:0); PG(16:0/16:0); Phosphate; Pyrophosphate; Water

Description
Cardiolipin (CL) is an important component of the inner mitochondrial membrane where it constitutes about 20% of the total lipid composition. It is essential for the optimal function of numerous enzymes that are involved in mitochondrial energy metabolism (Wikipedia). Cardiolipin biosynthesis occurs mainly in the mitochondria, but there also exists an alternative synthesis route for CDP-diacylglycerol that takes place in the endoplasmic reticulum. This second route may supplement this pathway. All membrane-localized enzymes are coloured dark green in the image. First, dihydroxyacetone phosphate (or glycerone phosphate) from glycolysis is used by the cytosolic enzyme glycerol-3-phosphate dehydrogenase [NAD(+)] to synthesize sn-glycerol 3-phosphate. Second, the mitochondrial outer membrane enzyme glycerol-3-phosphate acyltransferase esterifies an acyl-group to the sn-1 position of sn-glycerol 3-phosphate to form 1-acyl-sn-glycerol 3-phosphate (lysophosphatidic acid or LPA). Third, the enzyme 1-acyl-sn-glycerol-3-phosphate acyltransferase converts LPA into phosphatidic acid (PA or 1,2-diacyl-sn-glycerol 3-phosphate) by esterifying an acyl-group to the sn-2 position of the glycerol backbone. PA is then transferred to the inner mitochondrial membrane to continue cardiolipin synthesis. Fourth, magnesium-dependent phosphatidate cytidylyltransferase catalyzes the conversion of PA into CDP-diacylglycerol. Fifth, CDP-diacylglycerol--glycerol-3-phosphate 3-phosphatidyltransferase synthesizes phosphatidylglycerophosphate (PGP). Sixth, phosphatidylglycerophosphatase and protein-tyrosine phosphatase dephosphorylates PGP to form phosphatidylglycerol (PG). Last, cardiolipin synthase catalyzes the synthesis of cardiolipin by transferring a phosphatidyl group from a second CDP-diacylglycerol to PG. It requires a divalent metal cation cofactor.

References
PMID 16678169, PMID 21173190, PMID 22409430, PMID 16460752, PMID 24549054, PMID 7772607, PMID 14702039, PMID 17974005